Alanine and aspartate metabolism in Clostridium butyricum 60E 3
Subsystem of AGORA2 Clostridium butyricum 60E 3, a genome-scale metabolic model of Clostridium butyricum 60E 3, version 2.01. It holds 10 reactions and 23 genes.

1. Alanine Racemase, EC 5.1.1.1
   L-alanine <=> D-alanine  (cytosol)
   Genes: 997898.4.2100.peg or 997898.4.2125.peg

2. D-alanine--D-alanine ligase (EC 6.3.2.4)
   2 D-alanine + ATP => ADP + D-Alanyl-D-alanine + proton + hydrogenphosphate  (cytosol)

3. N-Acetyl-L-Aspartate Amidohydrolase, EC 3.5.1.15
   N-acetyl-L-aspartate(2-) + Water => Acetate + L-aspartate  (cytosol)
   Genes: HMPREF1084_RS07305

4. Argininosuccinate Synthase, EC 6.3.4.5
   L-aspartate + ATP + L-citrulline => AMP + N(omega)-(L-Arginino)succinate + proton + Diphosphate  (cytosol)
   Genes: 997898.4.182_23.peg

5. Argininosuccinate Lyase, EC 4.3.2.1
   N(omega)-(L-Arginino)succinate <=> L-arginine + Fumarate  (cytosol)
   Genes: 997898.4.181_26.peg or 997898.4.640_25.peg

6. Asparagine Synthase (Glutamine-Hydrolysing), EC 6.3.5.4
   L-aspartate + ATP + L-glutamine + Water => AMP + L-asparagine + L-glutamate + proton + Diphosphate  (cytosol)
   Genes: 997898.4.1677_11.peg or 997898.4.455_11.peg

7. L-Asparagine Amidohydrolase / Cyanoamino Acid Metabolism / Nitrogen Metabolism Ec:3.5.1.1 Ec:3.5.1.38
   L-asparagine + Water => L-aspartate + Ammonium  (cytosol)
   Genes: 997898.4.4137_16.peg or 997898.4.551_15.peg

8. asparagine synthetase, EC 6.3.1.1
   L-aspartate + ATP + Ammonium => AMP + L-asparagine + proton + Diphosphate  (cytosol)
   Genes: 997898.4.433.peg

9. L-aspartase, EC 4.3.1.1
   L-aspartate => Fumarate + Ammonium  (cytosol)
   Genes: HMPREF1084_RS02325 or FF104_RS05090 [WP_035762579.1]

10. Aspartate Transaminase, EC 2.6.1.1
   2-Oxoglutarate + L-aspartate <=> L-glutamate + Oxaloacetate  (cytosol)
   Genes: 997898.4.1349.peg or 997898.4.1363.peg or 997898.4.2109.peg or 997898.4.2124.peg or 997898.4.2149.peg or 997898.4.2257.peg or 997898.4.3055.peg or 997898.4.329.peg or 997898.4.41.peg or 997898.4.674.peg

Genes: 997898.4.2100.peg, 997898.4.2125.peg, 997898.4.181_26.peg, 997898.4.640_25.peg, 997898.4.182_23.peg, 997898.4.1677_11.peg, 997898.4.455_11.peg, 997898.4.433.peg, HMPREF1084_RS02325, FF104_RS05090, 997898.4.1349.peg, 997898.4.1363.peg, 997898.4.2109.peg, 997898.4.2124.peg, 997898.4.2149.peg, 997898.4.2257.peg, 997898.4.3055.peg, 997898.4.329.peg, 997898.4.41.peg, 997898.4.674.peg, HMPREF1084_RS07305, 997898.4.4137_16.peg, 997898.4.551_15.peg